Organism: Homo sapiens
Category: Metabolic

## Summary
A triglyceride (TG, triacylglycerol, TAG, or triacylglyceride) is an ester derived from glycerol and three fatty acids. Triglycerides are the main constituents of body fat in humans and other animals, as well as vegetable fat. They are also present in the blood to enable the bidirectional transference of adipose fat and blood glucose from the liver, and are a major component of human skin oils. (Wikipedia) De novo biosynthesis of triglycerides is also known as the phosphatidic acid pathway, and it is mainly associated with the liver and adipose tissue. All membrane-localized enzymes are coloured dark green in the image. First, dihydroxyacetone phosphate (or glycerone phosphate) from glycolysis is used by the cytosolic enzyme glycerol-3-phosphate dehydrogenase [NAD(+)] to synthesize sn-glycerol 3-phosphate. Second, the mitochondrial outer membrane enzyme glycerol-3-phosphate acyltransferase esterifies an acyl-group to the sn-1 position of sn-glycerol 3-phosphate to form 1-acyl-sn-glycerol 3-phosphate (lysophosphatidic acid or LPA). The next three steps are localized to the endoplasmic reticulum membrane. The enzyme 1-acyl-sn-glycerol-3-phosphate acyltransferase converts LPA into phosphatidic acid (1,2-diacyl-sn-glycerol 3-phosphate) by esterifying an acyl-group to the sn-2 position of the glycerol backbone. Next, magnesium-dependent phosphatidate phosphatase catalyzes the conversion of phosphatidic acid into diacylglycerol. Last, the enzyme diacylglycerol O-acyltransferase synthesizes triacylglycerol from diacylglycerol and a fatty acyl-CoA.

## Reactions and transport
1. NADH + Dihydroxyacetone phosphate + Hydrogen Ion => NAD + Glycerol 3-phosphate; enzyme: Glycerol-3-phosphate dehydrogenase [NAD(+)], cytoplasmic (GPD1)
2. Palmitoleyl-CoA + Glycerol 3-phosphate => Coenzyme A + LPA(16:1(9Z)/0:0); enzyme: Glycerol-3-phosphate acyltransferase 1, mitochondrial (GPAM)
3. LPA(16:1(9Z)/0:0) + Palmitoleyl-CoA => Coenzyme A + PA(16:1(9Z)/16:1(9Z)); enzyme: 1-acyl-sn-glycerol-3-phosphate acyltransferase alpha (AGPAT1)
4. Water + PA(16:1(9Z)/16:1(9Z)) => DG(16:1(9Z)/16:1(9Z)/0:0) + Phosphate; enzyme: Phosphatidate phosphatase LPIN1 (LPIN1)
5. DG(16:1(9Z)/16:1(9Z)/0:0) + alpha-Linolenoyl-CoA => Coenzyme A + TG(16:1(9Z)/16:1(9Z)/18:3(9Z,12Z,15Z)); enzyme: Diacylglycerol O-acyltransferase 1 (DGAT1)

## Linked pathways
Glycolysis via Dihydroxyacetone phosphate

## Proteins
Glycerol-3-phosphate acyltransferase 1, mitochondrial (GPAM, Q9HCL2); Glycerol-3-phosphate dehydrogenase [NAD(+)], cytoplasmic (GPD1, P21695); 1-acyl-sn-glycerol-3-phosphate acyltransferase alpha (AGPAT1, Q99943); Diacylglycerol O-acyltransferase 1 (DGAT1, O75907); Phosphatidate phosphatase LPIN1 (LPIN1, Q14693)

## Metabolites
Coenzyme A; DG(16:1(9Z)/16:1(9Z)/0:0); Dihydroxyacetone phosphate; Glycerol 3-phosphate; Hydrogen Ion; LPA(16:1(9Z)/0:0); NAD; NADH; PA(16:1(9Z)/16:1(9Z)); Palmitoleyl-CoA; Phosphate; TG(16:1(9Z)/16:1(9Z)/18:3(9Z,12Z,15Z)); Water; alpha-Linolenoyl-CoA

## References
PMID 18238778, PMID 21873652, PMID 16214399, PMID 8944226, PMID 24549054, PMID 7772607, PMID 14702039, PMID 17974005

Pathway: De Novo Triacylglycerol Biosynthesis TG(16:1(9Z)/16:1(9Z)/18:3(9Z,12Z,15Z)) (SMP0021327, PW022202)